A KEGG organism pathway
Organism: Qingshengfaniella alkalisoli (Prokaryotes > Bacteria > Alphaproteobacteria > Qingshengfaniella)
Projected from a reference pathway through KEGG orthologs, so not all of it need apply to this organism.
Only part of this genome's gene assignments is listed here. (part 2 of 2)

Further reactions
Pyruvate <=> Phosphoenolpyruvate. ATP + Pyruvate <=> ADP + Phosphoenolpyruvate (R00200, EC 2.7.1.40). Catalysed by pyruvate kinase: pyk (FPZ52_02540).
Pyruvate <=> Acetyl-CoA. Pyruvate + CoA + NAD+ <=> Acetyl-CoA + CO2 + NADH + H+ (R00209, EC 1.2.1.104). Catalysed by pyruvate dehydrogenase E1 component: aceE (FPZ52_14730); dihydrolipoyl dehydrogenase: FPZ52_01305, lpdA (FPZ52_14720); pyruvate dehydrogenase E2 component (dihydrolipoyllysine-residue acetyltransferase): aceF (FPZ52_14725).
Pyruvate + Succinate semialdehyde <=> 2,4-Dihydroxyhept-2-enedioate. Succinate semialdehyde + Pyruvate <=> 2,4-Dihydroxyhept-2-enedioate (R01647, EC 4.1.2.52). Catalysed by 4-hydroxy-2-oxoheptanedioate aldolase: FPZ52_11455, FPZ52_13105.
Succinate semialdehyde <=> Succinate. Succinate semialdehyde + NAD+ + H2O <=> Succinate + NADH + H+ (R00713, EC 1.2.1.16). Catalysed by succinate-semialdehyde dehydrogenase / glutarate-semialdehyde dehydrogenase: FPZ52_13110, FPZ52_15815, FPZ52_16555, FPZ52_16600.
Succinate semialdehyde <=> Succinate. Succinate semialdehyde + NADP+ + H2O <=> Succinate + NADPH + H+ (R00714, EC 1.2.1.16, 1.2.1.79). Catalysed by succinate-semialdehyde dehydrogenase / glutarate-semialdehyde dehydrogenase: FPZ52_13110, FPZ52_15815, FPZ52_16555, FPZ52_16600.
(S)-3-Hydroxybutanoyl-CoA <=> Acetoacetyl-CoA. (S)-3-Hydroxybutanoyl-CoA + NADP+ <=> Acetoacetyl-CoA + NADPH + H+ (R01976, EC 1.1.1.157). Catalysed by 3-hydroxybutyryl-CoA dehydrogenase: FPZ52_00665, FPZ52_13205.
L-Glutamate <=> L-Glutamine. 2 L-Glutamate + NADP+ <=> L-Glutamine + 2-Oxoglutarate + NADPH + H+ (R00114, EC 1.4.1.13). Catalysed by glutamate synthase (NADPH) large chain: gltB; glutamate synthase (NADPH) small chain: FPZ52_10230.
L-Glutamate <=> 2-Oxoglutarate. L-Glutamate + NAD+ + H2O <=> 2-Oxoglutarate + Ammonia + NADH + H+ (R00243, EC 1.4.1.3). Catalysed by glutamate dehydrogenase (NAD(P)+): FPZ52_03940.
2-Oxoglutarate <=> Succinyl-CoA. 2-Oxoglutarate + CoA + NAD+ <=> Succinyl-CoA + CO2 + NADH + H+ (R08549, EC 1.2.1.105). Catalysed by 2-oxoglutarate dehydrogenase E1 component: FPZ52_01320; dihydrolipoyl dehydrogenase: FPZ52_01305, lpdA; 2-oxoglutarate dehydrogenase E2 component (dihydrolipoamide succinyltransferase): odhB (FPZ52_01315).
(S)-4-Amino-5-oxopentanoate <=> 5-Aminolevulinate. 5-Aminolevulinate <=> (S)-4-Amino-5-oxopentanoate (R02272, EC 5.4.3.8). Catalysed by glutamate-1-semialdehyde 2,1-aminomutase: FPZ52_12200.
5-Aminolevulinate <=> Porphobilinogen. 2 5-Aminolevulinate <=> Porphobilinogen + 2 H2O (R00036, EC 4.2.1.24). Catalysed by porphobilinogen synthase: hemB (FPZ52_04900).
Porphobilinogen <=> Hydroxymethylbilane. 4 Porphobilinogen + H2O <=> Hydroxymethylbilane + 4 Ammonia (R00084, EC 2.5.1.61). Catalysed by hydroxymethylbilane synthase: hemC (FPZ52_02745).
Uroporphyrinogen III <=> Precorrin 2. 2 S-Adenosyl-L-methionine + Uroporphyrinogen III <=> 2 S-Adenosyl-L-homocysteine + Precorrin 2 (R03194, EC 2.1.1.107). Catalysed by uroporphyrin-III C-methyltransferase / precorrin-2 dehydrogenase / sirohydrochlorin ferrochelatase: cobA (FPZ52_03730), cobA (FPZ52_04610); uroporphyrin-III C-methyltransferase: cobA (FPZ52_07925).
Precorrin 2 <=> Sirohydrochlorin. Precorrin 2 + NAD+ <=> Sirohydrochlorin + NADH + H+ (R03947, EC 1.3.1.76). Catalysed by uroporphyrin-III C-methyltransferase / precorrin-2 dehydrogenase / sirohydrochlorin ferrochelatase: cobA.
3-Phospho-D-glycerate <=> 3-Phosphonooxypyruvate. 3-Phospho-D-glycerate + NAD+ <=> 3-Phosphonooxypyruvate + NADH + H+ (R01513, EC 1.1.1.95). Catalysed by D-3-phosphoglycerate dehydrogenase / 2-oxoglutarate reductase: FPZ52_10525, FPZ52_13100.
D-Lysine <=> 6-Amino-2-oxohexanoate. D-Lysine + 2-Oxo acid <=> 6-Amino-2-oxohexanoate + D-Amino acid (R02851, EC 2.6.1.21). Catalysed by D-alanine transaminase: FPZ52_02525.
L-Serine <=> O-Acetyl-L-serine. L-Serine + Acetyl-CoA <=> O-Acetyl-L-serine + CoA (R00586, EC 2.3.1.30). Catalysed by serine O-acetyltransferase: FPZ52_13935.
L-Serine <=> 5,10-Methylenetetrahydromethanopterin. L-Serine + 5,6,7,8-Tetrahydromethanopterin <=> 5,10-Methylenetetrahydromethanopterin + Glycine + H2O (R09099, EC 2.1.2.1). Catalysed by glycine hydroxymethyltransferase: FPZ52_02115.
2-Phospho-D-glycerate <=> 3-Phospho-D-glycerate (R01518, EC 5.4.2.11, 5.4.2.12). Catalysed by 2,3-bisphosphoglycerate-dependent phosphoglycerate mutase: FPZ52_13030; 2,3-bisphosphoglycerate-independent phosphoglycerate mutase: FPZ52_16350.
alpha-D-Glucose 6-phosphate <=> beta-D-Fructose 6-phosphate (R02740, EC 5.3.1.9). Catalysed by glucose-6-phosphate isomerase: FPZ52_03550.
3-Fumarylpyruvate <=> Fumarate + Pyruvate. 3-Fumarylpyruvate + H2O <=> Fumarate + Pyruvate (R01085, EC 3.7.1.20). Catalysed by fumarylpyruvate hydrolase: FPZ52_02700.
3,4-Dihydroxybenzoate <=> 3-Carboxy-cis,cis-muconate. 3,4-Dihydroxybenzoate + Oxygen <=> 3-Carboxy-cis,cis-muconate (R01631, EC 1.13.11.3). Catalysed by protocatechuate 3,4-dioxygenase, alpha subunit: pcaG (FPZ52_05195); protocatechuate 3,4-dioxygenase, beta subunit: pcaH (FPZ52_05200).
Formate <=> CO2. Formate + NAD+ <=> H+ + CO2 + NADH (R00519, EC 1.17.1.9). Catalysed by formate dehydrogenase major subunit: FPZ52_00170, FPZ52_09270; formate dehydrogenase iron-sulfur subunit: FPZ52_09275; formate dehydrogenase subunit gamma: FPZ52_09280; formate dehydrogenase beta subunit: FPZ52_05460.
4-Hydroxybenzoate <=> 3,4-Dihydroxybenzoate. 4-Hydroxybenzoate + Oxygen + NADPH + H+ <=> 3,4-Dihydroxybenzoate + NADP+ + H2O (R01298, EC 1.14.13.2). Catalysed by p-hydroxybenzoate 3-monooxygenase: pobA (FPZ52_05180).
2,3-Dihydroxytoluene <=> 2-Hydroxy-6-keto-2,4-heptadienoate. 2,3-Dihydroxytoluene + Oxygen <=> 2-Hydroxy-6-keto-2,4-heptadienoate (R04089, EC 1.13.11.2). Catalysed by catechol 2,3-dioxygenase: FPZ52_08595.
S-(Hydroxymethyl)glutathione <=> S-Formylglutathione. S-(Hydroxymethyl)glutathione + NAD+ <=> S-Formylglutathione + NADH + H+ (R06983, EC 1.1.1.284). Catalysed by S-(hydroxymethyl)glutathione dehydrogenase / alcohol dehydrogenase: FPZ52_09195.
S-Formylglutathione <=> Formate. S-Formylglutathione + H2O <=> Formate + Glutathione (R00527, EC 3.1.2.12). Catalysed by S-formylglutathione hydrolase: fghA (FPZ52_09170).
2-Dehydro-3-deoxy-D-gluconate <=> (4S)-4,6-Dihydroxy-2,5-dioxohexanoate. 2-Dehydro-3-deoxy-D-gluconate + NAD+ <=> (4S)-4,6-Dihydroxy-2,5-dioxohexanoate + NADH + H+ (R01542, EC 1.1.1.127). Catalysed by 2-dehydro-3-deoxy-D-gluconate 5-dehydrogenase: kduD (FPZ52_14315).
L-Aspartate 4-semialdehyde <=> (2S,4S)-4-Hydroxy-2,3,4,5-tetrahydrodipicolinate. L-Aspartate 4-semialdehyde + Pyruvate <=> (2S,4S)-4-Hydroxy-2,3,4,5-tetrahydrodipicolinate + H2O (R10147, EC 4.3.3.7). Catalysed by 4-hydroxy-tetrahydrodipicolinate synthase: FPZ52_09900, FPZ52_12590, FPZ52_14990, FPZ52_15325, FPZ52_17645.
Ectoine <=> 5-Hydroxyectoine. Ectoine + 2-Oxoglutarate + Oxygen <=> 5-Hydroxyectoine + Succinate + CO2 (R08050, EC 1.14.11.55). Catalysed by ectoine hydroxylase: thpD (FPZ52_06940).
5-Hydroxyectoine <=> (2S,3S)-2-Acetamido-3-hydroxy-4-aminobutyrate. 5-Hydroxyectoine + H2O <=> (2S,3S)-2-Acetamido-3-hydroxy-4-aminobutyrate (R13638, EC 3.5.4.44). Catalysed by ectoine hydrolase: doeA.
(2S,3S)-2-Acetamido-3-hydroxy-4-aminobutyrate <=> 4-Amino-L-allothreonine. (2S,3S)-2-Acetamido-3-hydroxy-4-aminobutyrate + H2O <=> 4-Amino-L-allothreonine + Acetate (R13639, EC 3.5.1.125). Catalysed by N2-acetyl-L-2,4-diaminobutanoate deacetylase: doeB.
3-Hydroxypimeloyl-CoA <=> 3-Oxopimeloyl-CoA. 3-Hydroxypimeloyl-CoA + NAD+ <=> 3-Oxopimeloyl-CoA + NADH + H+ (R05305, EC 1.1.1.35). Catalysed by 3-hydroxyacyl-CoA dehydrogenase / enoyl-CoA hydratase / 3-hydroxybutyryl-CoA epimerase: FPZ52_02175, FPZ52_15545.
Xanthine <=> Urate. Xanthine + NAD+ + H2O <=> Urate + NADH + H+ (R02103, EC 1.17.1.4). Catalysed by xanthine dehydrogenase small subunit: xdhA (FPZ52_16635); xanthine dehydrogenase large subunit: xdhB (FPZ52_16640).
5-Hydroxyisourate <=> 5-Hydroxy-2-oxo-4-ureido-2,5-dihydro-1H-imidazole-5-carboxylate. 5-Hydroxyisourate + H2O <=> 5-Hydroxy-2-oxo-4-ureido-2,5-dihydro-1H-imidazole-5-carboxylate (R06601, EC 3.5.2.17). Catalysed by 5-hydroxyisourate hydrolase: uraH (FPZ52_03835).
(S)-Allantoin <=> Allantoate. (S)-Allantoin + H2O <=> Allantoate (R02425, EC 3.5.2.5). Catalysed by allantoinase: allB (FPZ52_15305); allantoinase: puuE (FPZ52_03830).
Urea <=> HCO3- + Ammonia. Urea + 2 H2O <=> HCO3- + 2 Ammonia (R13420, EC 3.5.1.5). Catalysed by urease subunit alpha: ureC (FPZ52_04555); urease subunit beta: FPZ52_04545; urease subunit gamma: FPZ52_04540.
Ammonia <=> L-Glutamine. ATP + L-Glutamate + Ammonia <=> ADP + Orthophosphate + L-Glutamine (R00253, EC 6.3.1.2). Catalysed by glutamine synthetase: glnA (FPZ52_04065), FPZ52_08145, FPZ52_16715, FPZ52_17990.
(S)-Ureidoglycine <=> (S)-Ureidoglycolate. (S)-Ureidoglycine + H2O <=> (S)-Ureidoglycolate + Ammonia (R05554, EC 3.5.3.26). Catalysed by (S)-ureidoglycine aminohydrolase: FPZ52_03780.
3'-Phosphoadenylyl sulfate <=> Adenylyl sulfate. 3'-Phosphoadenylyl sulfate + H2O <=> Adenylyl sulfate + Orthophosphate (R00508, EC 3.1.3.7). Catalysed by 3'(2'), 5'-bisphosphate nucleotidase: cysQ (FPZ52_17465).
O-Succinyl-L-homoserine + Hydrogen sulfide <=> L-Homocysteine + Succinate (R01288, EC 2.5.1.-). Catalysed by O-succinylhomoserine sulfhydrylase: metZ (FPZ52_05425).
3-Oxoadipate <=> 3-Oxoadipyl-CoA. Succinyl-CoA + 3-Oxoadipate <=> Succinate + 3-Oxoadipyl-CoA (R02990, EC 2.8.3.6). Catalysed by 3-oxoadipate CoA-transferase, alpha subunit: FPZ52_16400; 3-oxoadipate CoA-transferase, beta subunit: FPZ52_16405.
Thiosulfate <=> Sulfite. Thiosulfate + Cyanide ion <=> Sulfite + Thiocyanate (R01931, EC 2.8.1.1). Catalysed by thiosulfate/3-mercaptopyruvate sulfurtransferase: FPZ52_13560.
Parapyruvate <=> Pyruvate. Parapyruvate <=> 2 Pyruvate (R00008, EC 4.1.3.17). Catalysed by 4-hydroxy-4-methyl-2-oxoglutarate aldolase: FPZ52_11495, FPZ52_13215.
Carbamoyl phosphate <=> Ammonia + CO2. ATP + Ammonia + HCO3- <=> ADP + Carbamoyl phosphate + H2O (R00150, EC 2.7.2.2). Catalysed by carbamate kinase: arcC (FPZ52_15930).
D-Glucose 1-phosphate <=> UDP-glucose. UTP + D-Glucose 1-phosphate <=> Diphosphate + UDP-glucose (R00289, EC 2.7.7.9). Catalysed by UTP--glucose-1-phosphate uridylyltransferase: galU (FPZ52_17475).
UDP-glucose <=> UDP-glucuronate. UDP-glucose + H2O + 2 NAD+ <=> UDP-glucuronate + 2 NADH + 2 H+ (R00286, EC 1.1.1.22). Catalysed by UDPglucose 6-dehydrogenase: FPZ52_00955.
4-Carboxy-4-hydroxy-2-oxoadipate <=> Pyruvate + Oxaloacetate. 4-Carboxy-4-hydroxy-2-oxoadipate <=> Oxaloacetate + Pyruvate (R00350, EC 4.1.3.17). Catalysed by 4-hydroxy-4-methyl-2-oxoglutarate aldolase: FPZ52_11495, FPZ52_13215.
O-Phospho-L-serine <=> L-Serine. O-Phospho-L-serine + H2O <=> L-Serine + Orthophosphate (R00582, EC 3.1.3.3). Catalysed by phosphoserine phosphatase: serB (FPZ52_10600).
Ethanol <=> Acetaldehyde. Ethanol + NAD+ <=> Acetaldehyde + NADH + H+ (R00754, EC 1.1.1.1). Catalysed by S-(hydroxymethyl)glutathione dehydrogenase / alcohol dehydrogenase: FPZ52_09195.
D-Fructose 1-phosphate <=> Glycerone phosphate. D-Fructose 1-phosphate <=> Glycerone phosphate + D-Glyceraldehyde (R02568, EC 4.1.2.13). Catalysed by fructose-bisphosphate aldolase, class I: FPZ52_03170.
alpha-D-Glucose <=> beta-D-Glucose (R01602, EC 5.1.3.3). Catalysed by aldose 1-epimerase: FPZ52_07435, FPZ52_14710.
beta-D-Glucose <=> beta-D-Glucose 6-phosphate. ATP + beta-D-Glucose <=> ADP + beta-D-Glucose 6-phosphate (R01600, EC 2.7.1.2). Catalysed by glucokinase: FPZ52_03235.
alpha-D-Glucose <=> alpha-D-Glucose 6-phosphate. ATP + alpha-D-Glucose <=> ADP + alpha-D-Glucose 6-phosphate (R01786, EC 2.7.1.2). Catalysed by glucokinase: FPZ52_03235.
D-Glucose 1-phosphate <=> alpha-D-Glucose 6-phosphate (R00959, EC 5.4.2.2). Catalysed by phosphoglucomutase: FPZ52_01965.
myo-Inositol <=> 2,4,6/3,5-Pentahydroxycyclohexanone. myo-Inositol + NAD+ <=> 2,4,6/3,5-Pentahydroxycyclohexanone + NADH + H+ (R01183, EC 1.1.1.18). Catalysed by myo-inositol 2-dehydrogenase / D-chiro-inositol 1-dehydrogenase: FPZ52_00335, FPZ52_13090, iolG (FPZ52_13115).
2,4,6/3,5-Pentahydroxycyclohexanone <=> 3D-3,5/4-Trihydroxycyclohexane-1,2-dione. 2,4,6/3,5-Pentahydroxycyclohexanone <=> 3D-3,5/4-Trihydroxycyclohexane-1,2-dione + H2O (R02782, EC 4.2.1.44). Catalysed by inosose dehydratase: iolE (FPZ52_13125).
3D-3,5/4-Trihydroxycyclohexane-1,2-dione <=> 5-Deoxy-D-glucuronate. 3D-3,5/4-Trihydroxycyclohexane-1,2-dione + H2O <=> 5-Deoxy-D-glucuronate (R08603, EC 3.7.1.22). Catalysed by 3D-(3,5/4)-trihydroxycyclohexane-1,2-dione acylhydrolase (decyclizing): iolD (FPZ52_13120).
Pyridoxamine <=> Pyridoxal. Pyridoxamine + H2O + Oxygen <=> Pyridoxal + Ammonia + Hydrogen peroxide (R01710, EC 1.4.3.5). Catalysed by pyridoxamine 5'-phosphate oxidase: pdxH (FPZ52_06040).
Pyridoxine <=> Pyridoxal. Pyridoxine + Oxygen <=> Pyridoxal + Hydrogen peroxide (R01711, EC 1.4.3.5). Catalysed by pyridoxamine 5'-phosphate oxidase: pdxH.
O-Phospho-L-homoserine <=> L-Threonine. O-Phospho-L-homoserine + H2O <=> L-Threonine + Orthophosphate (R01466, EC 4.2.3.1). Catalysed by threonine synthase: FPZ52_07690.
L-Threonine <=> Glycine. L-Threonine <=> Glycine + Acetaldehyde (R00751, EC 4.1.2.48). Catalysed by threonine aldolase: FPZ52_01600.
L-Homoserine <=> L-Aspartate 4-semialdehyde. L-Homoserine + NAD+ <=> L-Aspartate 4-semialdehyde + NADH + H+ (R01773, EC 1.1.1.3). Catalysed by homoserine dehydrogenase: FPZ52_03925.
L-Homoserine <=> L-Aspartate 4-semialdehyde. L-Homoserine + NADP+ <=> L-Aspartate 4-semialdehyde + NADPH + H+ (R01775, EC 1.1.1.3). Catalysed by homoserine dehydrogenase: FPZ52_03925.
L-Homoserine <=> O-Succinyl-L-homoserine. Succinyl-CoA + L-Homoserine <=> CoA + O-Succinyl-L-homoserine (R01777, EC 2.3.1.46). Catalysed by homoserine O-succinyltransferase/O-acetyltransferase: FPZ52_04345.
L-Rhamnose <=> L-Rhamnulose (R02437, EC 5.3.1.14). Catalysed by L-rhamnose isomerase / sugar isomerase: rhaI (FPZ52_18745).
LL-2,6-Diaminoheptanedioate <=> meso-2,6-Diaminoheptanedioate (R02735, EC 5.1.1.7). Catalysed by diaminopimelate epimerase: FPZ52_08615.
2-Carboxy-2,5-dihydro-5-oxofuran-2-acetate <=> 3-Carboxy-cis,cis-muconate (R03307, EC 5.5.1.2). Catalysed by 3-carboxy-cis,cis-muconate cycloisomerase: FPZ52_05185.
2-Carboxy-2,5-dihydro-5-oxofuran-2-acetate <=> 2-Oxo-2,3-dihydrofuran-5-acetate. 2-Carboxy-2,5-dihydro-5-oxofuran-2-acetate <=> 2-Oxo-2,3-dihydrofuran-5-acetate + CO2 (R03470, EC 4.1.1.44). Catalysed by 4-carboxymuconolactone decarboxylase: pcaC (FPZ52_05205).
3-Hydroxy-3-(4-methylpent-3-en-1-yl)glutaryl-CoA <=> 7-Methyl-3-oxo-6-octenoyl-CoA. 3-Hydroxy-3-(4-methylpent-3-en-1-yl)glutaryl-CoA <=> 7-Methyl-3-oxo-6-octenoyl-CoA + Acetate (R08090, EC 4.1.3.4). Catalysed by hydroxymethylglutaryl-CoA lyase: FPZ52_07460.
(2E)-5-Methylhexa-2,4-dienoyl-CoA <=> 3-Hydroxy-5-methylhex-4-enoyl-CoA. (2E)-5-Methylhexa-2,4-dienoyl-CoA + H2O <=> 3-Hydroxy-5-methylhex-4-enoyl-CoA (R08093, EC 4.2.1.17). Catalysed by 3-hydroxyacyl-CoA dehydrogenase / enoyl-CoA hydratase / 3-hydroxybutyryl-CoA epimerase: FPZ52_02175, FPZ52_15545.
3-Hydroxy-5-methylhex-4-enoyl-CoA <=> 5-Methyl-3-oxo-4-hexenoyl-CoA. 3-Hydroxy-5-methylhex-4-enoyl-CoA + NAD+ <=> 5-Methyl-3-oxo-4-hexenoyl-CoA + NADH + H+ (R08094, EC 1.1.1.35). Catalysed by 3-hydroxyacyl-CoA dehydrogenase / enoyl-CoA hydratase / 3-hydroxybutyryl-CoA epimerase: FPZ52_02175, FPZ52_15545.
O-Phospho-L-serine <=> 3-Phosphonooxypyruvate. O-Phospho-L-serine + 2-Oxoglutarate <=> 3-Phosphonooxypyruvate + L-Glutamate (R04173, EC 2.6.1.52). Catalysed by phosphoserine aminotransferase: FPZ52_10530.
2,3,4,5-Tetrahydrodipicolinate <=> (2S,4S)-4-Hydroxy-2,3,4,5-tetrahydrodipicolinate. 2,3,4,5-Tetrahydrodipicolinate + NAD+ + H2O <=> (2S,4S)-4-Hydroxy-2,3,4,5-tetrahydrodipicolinate + NADH + H+ (R04198, EC 1.17.1.8). Catalysed by 4-hydroxy-tetrahydrodipicolinate reductase: FPZ52_01195.
2,3,4,5-Tetrahydrodipicolinate <=> (2S,4S)-4-Hydroxy-2,3,4,5-tetrahydrodipicolinate. 2,3,4,5-Tetrahydrodipicolinate + NADP+ + H2O <=> (2S,4S)-4-Hydroxy-2,3,4,5-tetrahydrodipicolinate + NADPH + H+ (R04199, EC 1.17.1.8). Catalysed by 4-hydroxy-tetrahydrodipicolinate reductase: FPZ52_01195.
Protoanemonin <=> cis-Acetylacrylate. Protoanemonin + H2O <=> cis-Acetylacrylate (R05510, EC 3.1.1.45). Catalysed by carboxymethylenebutenolidase: FPZ52_10135.
2,3,4,5-Tetrahydrodipicolinate <=> N-Succinyl-2-L-amino-6-oxoheptanedioate. Succinyl-CoA + 2,3,4,5-Tetrahydrodipicolinate + H2O <=> CoA + N-Succinyl-2-L-amino-6-oxoheptanedioate (R04365, EC 2.3.1.117). Catalysed by 2,3,4,5-tetrahydropyridine-2,6-dicarboxylate N-succinyltransferase: dapD (FPZ52_10780).
N-Succinyl-LL-2,6-diaminoheptanedioate <=> N-Succinyl-2-L-amino-6-oxoheptanedioate. N-Succinyl-LL-2,6-diaminoheptanedioate + 2-Oxoglutarate <=> N-Succinyl-2-L-amino-6-oxoheptanedioate + L-Glutamate (R04475, EC 2.6.1.17). Catalysed by acetylornithine/N-succinyldiaminopimelate aminotransferase: FPZ52_09475.
cis-4-Carboxymethylenebut-2-en-4-olide <=> 2-Maleylacetate. cis-4-Carboxymethylenebut-2-en-4-olide + H2O <=> 2-Maleylacetate (R03893, EC 3.1.1.45). Catalysed by carboxymethylenebutenolidase: FPZ52_10135.
3-Sulfocatechol <=> 2-Hydroxymuconate. 3-Sulfocatechol + Oxygen + H2O <=> 2-Hydroxymuconate + Sulfite (R07795, EC 1.13.11.2). Catalysed by catechol 2,3-dioxygenase: FPZ52_08595.
Chloroacetaldehyde <=> Chloroacetic acid. Chloroacetaldehyde + NAD+ + H2O <=> Chloroacetic acid + NADH + H+ (R05286, EC 1.2.1.3). Catalysed by aldehyde dehydrogenase (NAD+): FPZ52_17630, FPZ52_17950, FPZ52_18625.
Chloroacetic acid <=> Glycolate. Chloroacetic acid + H2O <=> Glycolate + Hydrochloric acid (R05287, EC 3.8.1.2). Catalysed by 2-haloacid dehalogenase: FPZ52_17265.
trans-3-Chloro-2-propene-1-ol <=> trans-3-Chloroallyl aldehyde. trans-3-Chloro-2-propene-1-ol + NAD+ <=> trans-3-Chloroallyl aldehyde + NADH + H+ (R05233, EC 1.1.1.1). Catalysed by S-(hydroxymethyl)glutathione dehydrogenase / alcohol dehydrogenase: FPZ52_09195.
trans-3-Chloroallyl aldehyde <=> trans-3-Chloroacrylic acid. trans-3-Chloroallyl aldehyde + H2O <=> trans-3-Chloroacrylic acid + 2 H+ (R05237, EC 1.2.1.3). Catalysed by aldehyde dehydrogenase (NAD+): FPZ52_17630, FPZ52_17950, FPZ52_18625.
cis-3-Chloro-2-propene-1-ol <=> cis-3-Chloroallyl aldehyde. cis-3-Chloro-2-propene-1-ol + NAD+ <=> cis-3-Chloroallyl aldehyde + NADH + H+ (R05234, EC 1.1.1.1). Catalysed by S-(hydroxymethyl)glutathione dehydrogenase / alcohol dehydrogenase: FPZ52_09195.
cis-3-Chloroallyl aldehyde <=> cis-3-Chloroacrylic acid. cis-3-Chloroallyl aldehyde + H2O <=> cis-3-Chloroacrylic acid + 2 H+ (R05238, EC 1.2.1.3). Catalysed by aldehyde dehydrogenase (NAD+): FPZ52_17630, FPZ52_17950, FPZ52_18625.
3-Vinylcatechol <=> 2-Hydroxy-6-oxoocta-2,4,7-trienoate. 3-Vinylcatechol + Oxygen <=> 2-Hydroxy-6-oxoocta-2,4,7-trienoate (R05404, EC 1.13.11.2). Catalysed by catechol 2,3-dioxygenase: FPZ52_08595.
Phenylpropanoate <=> cis-3-(Carboxy-ethyl)-3,5-cyclo-hexadiene-1,2-diol. Phenylpropanoate + Oxygen + NADH + H+ <=> cis-3-(Carboxy-ethyl)-3,5-cyclo-hexadiene-1,2-diol + NAD+ (R06782, EC 1.14.12.19). Catalysed by 3-phenylpropionate/trans-cinnamate dioxygenase ferredoxin reductase component: FPZ52_09975.
4-Chlorocatechol <=> 5-Chloro-2-hydroxymuconic semialdehyde. 4-Chlorocatechol + Oxygen <=> 5-Chloro-2-hydroxymuconic semialdehyde (R05406, EC 1.13.11.2). Catalysed by catechol 2,3-dioxygenase: FPZ52_08595.
cis-2-Chloro-4-carboxymethylenebut-2-en-1,4-olide <=> 2-Chloromaleylacetate. cis-2-Chloro-4-carboxymethylenebut-2-en-1,4-olide + H2O <=> 2-Chloromaleylacetate (R05511, EC 3.1.1.45). Catalysed by carboxymethylenebutenolidase: FPZ52_10135.
trans-4-Carboxymethylenebut-2-en-4-olide <=> 2-Maleylacetate. trans-4-Carboxymethylenebut-2-en-4-olide + H2O <=> 2-Maleylacetate (R06838, EC 3.1.1.45). Catalysed by carboxymethylenebutenolidase: FPZ52_10135.
D-Mannonate <=> 2-Dehydro-3-deoxy-D-gluconate. D-Mannonate <=> 2-Dehydro-3-deoxy-D-gluconate + H2O (R05606, EC 4.2.1.8). Catalysed by mannonate dehydratase: uxuA (FPZ52_13315).
2,5-Dichloro-carboxymethylenebut-2-en-4-olide <=> 2,5-Dichloro-4-oxohex-2-enedioate. 2,5-Dichloro-carboxymethylenebut-2-en-4-olide + H2O <=> 2,5-Dichloro-4-oxohex-2-enedioate (R06835, EC 3.1.1.45). Catalysed by carboxymethylenebutenolidase: FPZ52_10135.
1-Hydroxymethylnaphthalene <=> 1-Naphthaldehyde. 1-Hydroxymethylnaphthalene + NAD+ <=> 1-Naphthaldehyde + NADH + H+ (R06917, EC 1.1.1.1). Catalysed by S-(hydroxymethyl)glutathione dehydrogenase / alcohol dehydrogenase: FPZ52_09195.
(2-Naphthyl)methanol <=> 2-Naphthaldehyde. (2-Naphthyl)methanol + NAD+ <=> 2-Naphthaldehyde + NADH + H+ (R06927, EC 1.1.1.1). Catalysed by S-(hydroxymethyl)glutathione dehydrogenase / alcohol dehydrogenase: FPZ52_09195.
5-Fluoromuconolactone <=> 2-Maleylacetate. 5-Fluoromuconolactone + H2O <=> 2-Maleylacetate + Hydrofluoric acid (R08120, EC 3.1.1.45). Catalysed by carboxymethylenebutenolidase: FPZ52_10135.
4-Fluoromuconolactone <=> 2-Maleylacetate. 4-Fluoromuconolactone + H2O <=> 2-Maleylacetate + Hydrofluoric acid (R08121, EC 3.1.1.45). Catalysed by carboxymethylenebutenolidase: FPZ52_10135.
2,3,5-Trichlorodienelactone <=> 2,3,5-Trichloromaleylacetate. 2,3,5-Trichlorodienelactone + H2O <=> 2,3,5-Trichloromaleylacetate (R09136, EC 3.1.1.45). Catalysed by carboxymethylenebutenolidase: FPZ52_10135.
3-Chloro-2-methyldienelactone <=> 3-Chloro-2-methylmaleylacetate. 3-Chloro-2-methyldienelactone + H2O <=> 3-Chloro-2-methylmaleylacetate (R09220, EC 3.1.1.45). Catalysed by carboxymethylenebutenolidase: FPZ52_10135.
2-Chloro-5-methyl-cis-dienelactone <=> 2-Chloro-5-methylmaleylacetate. 2-Chloro-5-methyl-cis-dienelactone + H2O <=> 2-Chloro-5-methylmaleylacetate (R09222, EC 3.1.1.45). Catalysed by carboxymethylenebutenolidase: FPZ52_10135.
1D-chiro-Inositol <=> 1-Keto-D-chiro-inositol. 1D-chiro-Inositol + NAD+ <=> 1-Keto-D-chiro-inositol + NADH + H+ (R09951, EC 1.1.1.369). Catalysed by myo-inositol 2-dehydrogenase / D-chiro-inositol 1-dehydrogenase: FPZ52_00335, FPZ52_13090, iolG.
Oxamate <=> Ammonia + Oxalate. Oxamate + H2O <=> Oxalate + Ammonia (R11617, EC 3.5.1.126). Catalysed by oxamate amidohydrolase: ggt (FPZ52_11590).

Other genes on the map
kduI (FPZ52_14320): 4-deoxy-L-threo-5-hexosulose-uronate ketol-isomerase [K01815; EC 5.3.1.17]
FPZ52_08060: ferredoxin, 2Fe-2S [K04755]
FPZ52_05190: 3-oxoadipate:acetyl-CoA acetyltransferase [K27848; EC 2.3.1.318]

Name of this pathway: Microbial metabolism in diverse environments - Qingshengfaniella alkalisoli
KEGG pathway lit01120

Modules complete in this genome
Ectoine biosynthesis, aspartate => ectoine (M00033)
Pentose phosphate pathway, non-oxidative phase, fructose-6P => ribose-5P (M00007)
Entner-Doudoroff pathway, glucose-6P => glyceraldehyde-3P + pyruvate (M00008)
Assimilatory nitrate reduction, nitrate => ammonia (M00531)
Ectoine degradation, ectoine => aspartate (M00919)

Related pathways
Glycolysis / Gluconeogenesis; Citrate cycle (TCA cycle); Pentose phosphate pathway; Fructose and mannose metabolism; Ascorbate and aldarate metabolism; Purine metabolism; Glycine, serine and threonine metabolism; Lysine biosynthesis; Lysine degradation; Tyrosine metabolism; Phenylalanine metabolism; Chlorocyclohexane and chlorobenzene degradation; Benzoate degradation; Fluorobenzoate degradation; Phosphonate and phosphinate metabolism; Inositol phosphate metabolism; Pyruvate metabolism; Xylene degradation; Toluene degradation; Chloroalkane and chloroalkene degradation; Naphthalene degradation; Glyoxylate and dicarboxylate metabolism; Nitrotoluene degradation; Methane metabolism; Carbon fixation by Calvin cycle; Other carbon fixation pathways; Vitamin B6 metabolism; Nicotinate and nicotinamide metabolism; Atrazine degradation; Pinene, camphor and geraniol degradation; Nitrogen metabolism; Sulfur metabolism; Caprolactam degradation
